Folate biosynthesis in Saccharomyces cerevisiae S288C
Subsystem of The Consensus Genome-Scale Metabolic Model of Yeast (hongzhonglu/digital_cell_course), a genome-scale metabolic model of Saccharomyces cerevisiae S288C. It holds 11 reactions and 10 genes.

- chorismate + L-glutamine → 4-amino-4-deoxychorismate + L-glutamate in the cytoplasm. 4-amino-4-deoxychorismate synthase (EC 2.6.1.85), encoded by ABZ1 [YNR033W].
- 4-amino-4-deoxychorismate → 4-aminobenzoate + H+ + pyruvate in the cytoplasm. 4-aminobenzoate synthase (EC 4.1.3.38), encoded by ABZ2 [YMR289W].
- 7,8-dihydropteroate + ATP + L-glutamate → ADP + dihydrofolic acid + H+ + phosphate in the cytoplasm. dihydrofolate synthase (EC 6.3.2.12), encoded by FOL3 [YMR113W]. PMID 11731153. MetaNetX ID curated (PR #220)
- dihydrofolic acid + H+ + NADPH → NADP(+) + THF in the cytoplasm. dihydrofolate reductase (EC 1.5.1.3), encoded by DFR1 [YOR236W].
- ATP + L-glutamate + THF ⇌ 5,6,7,8-tetrahydrofolyl-L-glutamic acid + ADP + H+ + phosphate in the cytoplasm. tetrahydrofolate:L-glutamate gamma-ligase (ADP-forming) (EC 6.3.2.17), encoded by RMA1 [YKL132C] or MET7 [YOR241W]. PMID 10799479, 21190580. MetaNetX ID curated (PR #220)
- 7,8-dihydroneopterin → 2-amino-6-(hydroxymethyl)-7,8-dihydropteridin-4-ol + glycolaldehyde in the mitochondrion. dihydroneopterin aldolase (EC 2.5.1.15, 2.7.6.3, 4.1.2.25), encoded by FOL1 [YNL256W].
- 2-amino-6-(hydroxymethyl)-7,8-dihydropteridin-4-ol + 4-aminobenzoate → 7,8-dihydropteroate + H2O in the mitochondrion. dihydropteroate synthase (EC 2.5.1.15, 2.7.6.3, 4.1.2.25), encoded by FOL1 [YNL256W]. MetaNetX ID curated (PR #220)
- GTP + H2O → 7,8-dihydroneopterin 3'-triphosphate + formate + H+ in the cytoplasm. GTP cyclohydrolase I (EC 3.5.4.16), encoded by FOL2 [YGR267C].
- 7,8-dihydroneopterin 3'-triphosphate + 3 H2O → 7,8-dihydroneopterin + 2 H+ + 3 phosphate in the cytoplasm. alkaline phosphatase (dihydroneopterin) (EC 3.1.3.1, 3.1.3.54, 3.1.7.6), encoded by PHO8 [YDR481C]. MetaNetX ID curated (PR #220)
- 7,8-dihydroneopterin 3'-triphosphate + H2O → 7,8-dihydroneopterin 3'-phosphate + diphosphate + H+ in the cytoplasm. dihydroneopterin triphosphate pyrophosphatase, no gene assigned.
- 7,8-dihydroneopterin 3'-phosphate + H2O → 7,8-dihydroneopterin + phosphate in the cytoplasm. dihydroneopterin monophosphate dephosphorylase (EC 3.6.-.-), encoded by GET3 [YDL100C]. MetaNetX ID curated (PR #220)